# Bacterial secretion system - Chlamydia trachomatis L2b/Ams1
KEGG pathway ctrm03070
Organism: Chlamydia trachomatis L2b/Ams1 (Prokaryotes > Bacteria > Chlamydiota > Chlamydia)
Derived from the reference map by orthology, which does not show that the pathway is active here.
Class: Environmental Information Processing > Membrane transport

Gram-negative bacteria secrete a wide range of proteins whose functions include biogenesis of organelles, such as pilli and flagella, nutrient acquisition, virulence, and efflux of drugs and other toxins. Six distinct secretion systems have been shown to mediate protein export through the inner and outer membranes of Gram-negative bacteria. These pathways are highly conserved throughout the Gram-negative bacterial species. In Gram-positive bacteria, secreted proteins are commonly translocated across the single membrane by the Sec pathway or the two-arginine (Tat) pathway.

[Genes]
  L2BAMS1_00704: hypothetical protein [K04056]
  L2BAMS1_00708: putative outer membrane porin HofQ [K03219]
  L2BAMS1_00090: type III secretion system regulator InvE [K04058]
  L2BAMS1_00586: flagellar MS-ring protein [K03222]
  L2BAMS1_00589: type III secretion system protein [K03226]
  L2BAMS1_00590: flagellar biosynthesis protein FliQ [K03227]
  L2BAMS1_00591: flagellar biosynthesis protein FliR [K03228]
  L2BAMS1_00092: type III secretion system protein [K03229]
  L2BAMS1_00091: type III secretion system protein InvA [K03230]
  L2BAMS1_00703: type III secretion system ATPase [K03224; EC 7.4.2.8]
  L2BAMS1_00588: type III secretion system protein [K03223]
  L2BAMS1_00599: putative outer membrane porin HofQ [K02453]
  L2BAMS1_00597: type IV pilin biogenesis protein [K02455]
  L2BAMS1_00598: hypothetical protein [K02454; EC 7.4.2.8]
  L2BAMS1_00467: bifunctional preprotein translocase subunit SecD/SecF [K12257]
  L2BAMS1_00326: preprotein translocase subunit SecE [K03073]
  L2BAMS1_00363: preprotein translocase subunit SecG [K03075]
  L2BAMS1_00536: preprotein translocase subunit SecY [K03076]
  L2BAMS1_00785: preprotein translocase subunit YajC [K03210]
  L2BAMS1_00256: putative inner membrane protein translocase component YidC [K03217]
  L2BAMS1_00740: preprotein translocase subunit SecA [K03070; EC 7.4.2.8]
  L2BAMS1_00873: signal recognition particle-docking protein FtsY [K03110]
  L2BAMS1_00027: signal recognition particle protein [K03106; EC 3.6.5.4]

[Compounds on the reference map, across all species]
ATP
